One subsystem of output_orthofinder_from_IAI1 (PaulineGHG/aucomana), a genome-scale metabolic model of an organism or community that the file does not name: 5 reactions and 4 genes.

1. 1-deoxyxylulose-5-phosphate synthase, thiamine-requiring, FAD-requiring
   H+ + pyruvate + D-glyceraldehyde 3-phosphate => 1-deoxy-D-xylulose 5-phosphate + CO2  (cytosol)
   Genes: CP000802_1_0490

2. thiamin biosynthesis ThiGH complex subunit
   1-deoxy-D-xylulose 5-phosphate + 2-iminoacetate + a thiocarboxylated-[ThiS sulfur-carrier protein] => 2-[(2R,5Z)-2-carboxy-4-methylthiazol-5(2H)-ylidene]ethyl phosphate + 2 H2O + a [ThiS sulfur-carrier protein]  (cytosol)
   Genes: CP000802_1_4225

3. thiamin biosynthesis ThiGH complex subunit
   S-adenosyl-L-methionine + L-tyrosine + NADPH => 2-iminoacetate + 4-methylphenol + 5'-deoxyadenosine + L-methionine + NADP+ + H+  (cytosol)
   Genes: CP000802_1_4224

4. cysteine desulfurase (tRNA sulfurtransferase), PLP-dependent
   an [L-cysteine desulfurase]-S-sulfanyl-L-cysteine + a [ThiI sulfur-carrier protein]-L-cysteine => an [L-cysteine desulfurase]-L-cysteine + a [ThiI sulfur-carrier protein]-S-sulfanyl-L-cysteine  (cytosol)
   Genes: CP000802_1_2670

5. cysteine desulfurase (tRNA sulfurtransferase), PLP-dependent
   L-cysteine + an [L-cysteine desulfurase]-L-cysteine => L-alanine + an [L-cysteine desulfurase]-S-sulfanyl-L-cysteine  (cytosol)
   Genes: CP000802_1_2670

Subsystem: thiazole component of thiamine diphosphate biosynthesis I